A KEGG organism pathway
Organism: Butyricimonas faecalis (Prokaryotes > Bacteria > Bacteroidota > Butyricimonas) (part 2 of 5)
Projected from a reference pathway through KEGG orthologs, so not all of it need apply to this organism.

Reaction sequence 16:
- Alternative to steps 1-3: Pyruvate <=> Acetyl-CoA. Pyruvate + CoA + NAD+ <=> Acetyl-CoA + CO2 + NADH + H+ (R00209, EC 1.2.1.104). Catalysed by dihydrolipoyl dehydrogenase: lpdA. Alternatively: 2 Reduced ferredoxin + Acetyl-CoA + CO2 + 2 H+ <=> 2 Oxidized ferredoxin + Pyruvate + CoA (R01196, EC 1.2.7.1, 1.2.7.11). Catalysed by 2-oxoglutarate/2-oxoacid ferredoxin oxidoreductase subunit alpha: vorB (D8S85_09180), D8S85_09715; 2-oxoglutarate/2-oxoacid ferredoxin oxidoreductase subunit beta: D8S85_09185, D8S85_09710; pyruvate-ferredoxin/flavodoxin oxidoreductase: nifJ (D8S85_08290). Alternatively: Pyruvate + CoA + Oxidized flavodoxin <=> Acetyl-CoA + CO2 + Reduced flavodoxin (R10866, EC 1.2.8.1). Catalysed by pyruvate-ferredoxin/flavodoxin oxidoreductase: nifJ.
4. Enzyme N6-(dihydrolipoyl)lysine <=> Enzyme N6-(lipoyl)lysine. Enzyme N6-(dihydrolipoyl)lysine + NAD+ <=> Enzyme N6-(lipoyl)lysine + NADH + H+ (R07618, EC 1.8.1.4). Catalysed by dihydrolipoyl dehydrogenase: lpdA.

Reaction sequence 17:
1. D-Glucose 1-phosphate <=> dTDP-glucose. dTTP + D-Glucose 1-phosphate <=> Diphosphate + dTDP-glucose (R02328, EC 2.7.7.24). Catalysed by glucose-1-phosphate thymidylyltransferase: rfbA (D8S85_07680).
2. dTDP-glucose <=> dTDP-4-oxo-6-deoxy-D-glucose. dTDP-glucose <=> dTDP-4-oxo-6-deoxy-D-glucose + H2O (R06513, EC 4.2.1.46). Catalysed by dTDP-glucose 4,6-dehydratase: rfbB (D8S85_07675).
3. dTDP-4-oxo-6-deoxy-D-glucose <=> dTDP-4-dehydro-beta-L-rhamnose (R06514, EC 5.1.3.13). Catalysed by dTDP-4-dehydrorhamnose 3,5-epimerase: rfbC (D8S85_07670).
4. dTDP-4-dehydro-beta-L-rhamnose <=> dTDP-L-rhamnose. dTDP-L-rhamnose + NADP+ <=> dTDP-4-dehydro-beta-L-rhamnose + NADPH + H+ (R02777, EC 1.1.1.133). Catalysed by dTDP-4-dehydrorhamnose reductase: rfbD (D8S85_07660).

Reaction sequence 18:
1. Octanoyl-[acp] <=> [Lipoyl-carrier protein E2]-N6-octanoyl-L-lysine. Octanoyl-[acp] + Lipoyl-carrier protein E2 <=> [Lipoyl-carrier protein E2]-N6-octanoyl-L-lysine + Acyl-carrier protein (R12427, EC 2.3.1.181). Catalysed by lipoyl(octanoyl) transferase: lipB (D8S85_02675).
2. [Lipoyl-carrier protein E2]-N6-octanoyl-L-lysine <=> Enzyme N6-(dihydrolipoyl)lysine. [Lipoyl-carrier protein E2]-N6-octanoyl-L-lysine + [Fe-S] cluster scaffold protein carrying a [4Fe-4S]2+ cluster + 2 S-Adenosyl-L-methionine + 2 Reduced [2Fe-2S] ferredoxin + 8 H+ <=> Enzyme N6-(dihydrolipoyl)lysine + [Fe-S] cluster scaffold protein + 2 Hydrogen sulfide + 4 Fe2+ + 2 L-Methionine + 2 5'-Deoxyadenosine + 2 Oxidized [2Fe-2S] ferredoxin (R12423, EC 2.8.1.8). Catalysed by lipoyl synthase: lipA (D8S85_02680).
3. From the substrate of step 1: Octanoyl-[acp] <=> [Glycine cleavage system H]-N6-octanoyl-L-lysine. Octanoyl-[acp] + Glycine cleavage system H <=> [Glycine cleavage system H]-N6-octanoyl-L-lysine + Acyl-carrier protein (R12428, EC 2.3.1.181). Catalysed by lipoyl(octanoyl) transferase: lipB.
4. [Glycine cleavage system H]-N6-octanoyl-L-lysine <=> Dihydrolipoylprotein. [Glycine cleavage system H]-N6-octanoyl-L-lysine + [Fe-S] cluster scaffold protein carrying a [4Fe-4S]2+ cluster + 2 S-Adenosyl-L-methionine + 2 Reduced [2Fe-2S] ferredoxin + 8 H+ <=> Dihydrolipoylprotein + [Fe-S] cluster scaffold protein + 2 Hydrogen sulfide + 4 Fe2+ + 2 L-Methionine + 2 5'-Deoxyadenosine + 2 Oxidized [2Fe-2S] ferredoxin (R12424, EC 2.8.1.8). Catalysed by lipoyl synthase: lipA.

Reaction sequence 19:
1. UDP-N-acetyl-alpha-D-glucosamine <=> UDP-2-acetamido-2,6-dideoxy-beta-L-arabino-hexos-4-ulose. UDP-N-acetyl-alpha-D-glucosamine <=> UDP-2-acetamido-2,6-dideoxy-beta-L-arabino-hexos-4-ulose + H2O (R09697, EC 4.2.1.115). Catalysed by UDP-N-acetylglucosamine 4,6-dehydratase: D8S85_13770.
2. UDP-2-acetamido-2,6-dideoxy-beta-L-arabino-hexos-4-ulose <=> UDP-2-acetamido-2,6-dideoxy-beta-L-lyxo-4-hexulose (R12553, EC 1.1.1.367). Catalysed by UDP-2-acetamido-2,6-beta-L-arabino-hexul-4-ose reductase: D8S85_13780.
3. UDP-2-acetamido-2,6-dideoxy-beta-L-lyxo-4-hexulose <=> UDP-2-acetamido-2,6-dideoxy-beta-L-talose. UDP-2-acetamido-2,6-dideoxy-beta-L-lyxo-4-hexulose + NADPH + H+ <=> UDP-2-acetamido-2,6-dideoxy-beta-L-talose + NADP+ (R12552, EC 1.1.1.367). Catalysed by UDP-2-acetamido-2,6-beta-L-arabino-hexul-4-ose reductase: D8S85_13780.
4. UDP-2-acetamido-2,6-dideoxy-beta-L-talose <=> UDP-N-acetyl-beta-L-fucosamine (R10676, EC 5.1.3.28). Catalysed by UDP-N-acetyl-L-fucosamine synthase: D8S85_13775.

Reaction sequence 20:
1. 5-(2-Hydroxyethyl)-4-methylthiazole <=> 4-Methyl-5-(2-phosphooxyethyl)thiazole. ATP + 5-(2-Hydroxyethyl)-4-methylthiazole <=> ADP + 4-Methyl-5-(2-phosphooxyethyl)thiazole (R04448, EC 2.7.1.50). Catalysed by hydroxyethylthiazole kinase: D8S85_02535.
2. New starting compound: 4-Amino-5-hydroxymethyl-2-methylpyrimidine <=> 4-Amino-2-methyl-5-(phosphooxymethyl)pyrimidine. ATP + 4-Amino-5-hydroxymethyl-2-methylpyrimidine <=> ADP + 4-Amino-2-methyl-5-(phosphooxymethyl)pyrimidine (R03471, EC 2.7.1.49). Catalysed by hydroxymethylpyrimidine kinase / phosphomethylpyrimidine kinase / thiamine-phosphate diphosphorylase: D8S85_01405.
3. 4-Amino-2-methyl-5-(phosphooxymethyl)pyrimidine <=> 4-Amino-5-hydroxymethyl-2-methylpyrimidine diphosphate. ATP + 4-Amino-2-methyl-5-(phosphooxymethyl)pyrimidine <=> ADP + 4-Amino-5-hydroxymethyl-2-methylpyrimidine diphosphate (R04509, EC 2.7.4.7). Catalysed by hydroxymethylpyrimidine kinase / phosphomethylpyrimidine kinase / thiamine-phosphate diphosphorylase: D8S85_01405.
4. 4-Amino-5-hydroxymethyl-2-methylpyrimidine diphosphate + 4-Methyl-5-(2-phosphooxyethyl)thiazole <=> Thiamin monophosphate. 4-Amino-5-hydroxymethyl-2-methylpyrimidine diphosphate + 4-Methyl-5-(2-phosphooxyethyl)thiazole <=> Diphosphate + Thiamin monophosphate (R03223, EC 2.5.1.3). Catalysed by thiamine-phosphate pyrophosphorylase: thiE (D8S85_02530); hydroxymethylpyrimidine kinase / phosphomethylpyrimidine kinase / thiamine-phosphate diphosphorylase: D8S85_01405.

Reaction sequence 21:
1. Phosphatidate <=> CDP-diacylglycerol. CTP + Phosphatidate <=> Diphosphate + CDP-diacylglycerol (R01799, EC 2.7.7.41). Catalysed by phosphatidate cytidylyltransferase: D8S85_06550.
2. CDP-diacylglycerol <=> Phosphatidylserine. CDP-diacylglycerol + L-Serine <=> CMP + Phosphatidylserine (R01800, EC 2.7.8.8). Catalysed by CDP-diacylglycerol---serine O-phosphatidyltransferase: pssA (D8S85_18060).
3. Phosphatidylserine <=> Phosphatidylethanolamine. Phosphatidylserine <=> Phosphatidylethanolamine + CO2 (R02055, EC 4.1.1.65). Catalysed by phosphatidylserine decarboxylase: D8S85_06555, D8S85_13825.

Reaction sequence 22:
1. Carbamoyl phosphate + L-Ornithine <=> L-Citrulline. Carbamoyl phosphate + L-Ornithine <=> Orthophosphate + L-Citrulline (R01398, EC 2.1.3.3). Catalysed by ornithine carbamoyltransferase: D8S85_18565.
2. L-Citrulline + L-Aspartate <=> N-(L-Arginino)succinate. ATP + L-Citrulline + L-Aspartate <=> AMP + Diphosphate + N-(L-Arginino)succinate (R01954, EC 6.3.4.5). Catalysed by argininosuccinate synthase: D8S85_11920.
3. N-(L-Arginino)succinate <=> L-Arginine + Fumarate. N-(L-Arginino)succinate <=> Fumarate + L-Arginine (R01086, EC 4.3.2.1). Catalysed by argininosuccinate lyase: argH (D8S85_11895).

Reaction sequence 23:
1. D-Fructose 6-phosphate <=> D-Mannose 6-phosphate. D-Mannose 6-phosphate <=> D-Fructose 6-phosphate (R00772, EC 5.3.1.8). Catalysed by mannose-6-phosphate isomerase: D8S85_18200.
2. D-Mannose 6-phosphate <=> D-Mannose 1-phosphate (R01818, EC 5.4.2.8). Catalysed by phosphomannomutase: glmM (D8S85_05710).
3. D-Mannose 1-phosphate <=> GDP-mannose. GTP + D-Mannose 1-phosphate <=> Diphosphate + GDP-mannose (R00885, EC 2.7.7.13). Catalysed by mannose-1-phosphate guanylyltransferase: D8S85_16905.

Reaction sequence 24:
1. Acetyl-CoA <=> Acetyl phosphate. Acetyl-CoA + Orthophosphate <=> CoA + Acetyl phosphate (R00230, EC 2.3.1.8). Catalysed by phosphate acetyltransferase: pta (D8S85_03400).
2. Acetyl phosphate <=> Acetate. ATP + Acetate <=> ADP + Acetyl phosphate (R00315, EC 2.7.2.1). Catalysed by acetate kinase: D8S85_03405.

Reaction sequence 25:
1. UDP-glucose <=> UDP-glucuronate. UDP-glucose + H2O + 2 NAD+ <=> UDP-glucuronate + 2 NADH + 2 H+ (R00286, EC 1.1.1.22). Catalysed by UDPglucose 6-dehydrogenase: D8S85_13710, D8S85_19770.
2. UDP-glucuronate <=> UDP-D-galacturonate (R01385, EC 5.1.3.6). Catalysed by UDP-glucuronate 4-epimerase: D8S85_10365, D8S85_20040.

Reaction sequence 26:
1. UDP-N-acetyl-alpha-D-glucosamine <=> UDP-N-acetyl-D-mannosamine (R00420, EC 5.1.3.14). Catalysed by UDP-N-acetylglucosamine 2-epimerase (non-hydrolysing): D8S85_03800, D8S85_16555.
2. UDP-N-acetyl-D-mannosamine <=> UDP-N-acetyl-D-mannosaminouronate. UDP-N-acetyl-D-mannosamine + 2 NAD+ + H2O <=> UDP-N-acetyl-D-mannosaminouronate + 2 NADH + 2 H+ (R03317, EC 1.1.1.336). Catalysed by UDP-N-acetyl-D-mannosaminuronic acid dehydrogenase: D8S85_03840, D8S85_16515, D8S85_20570.

Reaction sequence 27:
1. 5-Phospho-alpha-D-ribose 1-diphosphate <=> 1-(5-Phospho-D-ribosyl)-ATP. 1-(5-Phospho-D-ribosyl)-ATP + Diphosphate <=> ATP + 5-Phospho-alpha-D-ribose 1-diphosphate (R01071, EC 2.4.2.17). Catalysed by ATP phosphoribosyltransferase: D8S85_20365.
2. 1-(5-Phospho-D-ribosyl)-ATP <=> Phosphoribosyl-AMP. 1-(5-Phospho-D-ribosyl)-ATP + H2O <=> Phosphoribosyl-AMP + Diphosphate (R04035, EC 3.6.1.31). Catalysed by phosphoribosyl-AMP cyclohydrolase / phosphoribosyl-ATP pyrophosphohydrolase: D8S85_20400.
3. Phosphoribosyl-AMP <=> 5-(5-Phospho-D-ribosylaminoformimino)-1-(5-phosphoribosyl)-imidazole-4-carboxamide. Phosphoribosyl-AMP + H2O <=> 5-(5-Phospho-D-ribosylaminoformimino)-1-(5-phosphoribosyl)-imidazole-4-carboxamide (R04037, EC 3.5.4.19). Catalysed by phosphoribosyl-AMP cyclohydrolase / phosphoribosyl-ATP pyrophosphohydrolase: D8S85_20400.
4. 5-(5-Phospho-D-ribosylaminoformimino)-1-(5-phosphoribosyl)-imidazole-4-carboxamide <=> N-(5'-Phospho-D-1'-ribulosylformimino)-5-amino-1-(5''-phospho-D-ribosyl)-4-imidazolecarboxamide (R04640, EC 5.3.1.16). Catalysed by phosphoribosylformimino-5-aminoimidazole carboxamide ribotide isomerase: hisA (D8S85_20390).
5. N-(5'-Phospho-D-1'-ribulosylformimino)-5-amino-1-(5''-phospho-D-ribosyl)-4-imidazolecarboxamide <=> D-erythro-1-(Imidazol-4-yl)glycerol 3-phosphate. N-(5'-Phospho-D-1'-ribulosylformimino)-5-amino-1-(5''-phospho-D-ribosyl)-4-imidazolecarboxamide + L-Glutamine <=> D-erythro-1-(Imidazol-4-yl)glycerol 3-phosphate + 1-(5'-Phosphoribosyl)-5-amino-4-imidazolecarboxamide + L-Glutamate (R04558, EC 4.3.2.10). Catalysed by imidazole glycerol-phosphate synthase subunit HisF: hisF (D8S85_20395).
6. D-erythro-1-(Imidazol-4-yl)glycerol 3-phosphate <=> 3-(Imidazol-4-yl)-2-oxopropyl phosphate. D-erythro-1-(Imidazol-4-yl)glycerol 3-phosphate <=> 3-(Imidazol-4-yl)-2-oxopropyl phosphate + H2O (R03457, EC 4.2.1.19). Catalysed by imidazoleglycerol-phosphate dehydratase / histidinol-phosphatase: hisB (D8S85_20380).
7. 3-(Imidazol-4-yl)-2-oxopropyl phosphate <=> L-Histidinol phosphate. L-Histidinol phosphate + 2-Oxoglutarate <=> 3-(Imidazol-4-yl)-2-oxopropyl phosphate + L-Glutamate (R03243, EC 2.6.1.9). Catalysed by histidinol-phosphate aminotransferase: D8S85_08730, hisC (D8S85_20375).
8. L-Histidinol phosphate <=> L-Histidinol. L-Histidinol phosphate + H2O <=> L-Histidinol + Orthophosphate (R03013, EC 3.1.3.15). Catalysed by imidazoleglycerol-phosphate dehydratase / histidinol-phosphatase: hisB; histidinol-phosphatase (PHP family): D8S85_07030.
9. L-Histidinol <=> L-Histidinal. L-Histidinol + NAD+ <=> L-Histidinal + NADH + H+ (R03012, EC 1.1.1.23). Catalysed by histidinol dehydrogenase: hisD (D8S85_20370).
10. L-Histidinal <=> L-Histidine. L-Histidinal + H2O + NAD+ <=> L-Histidine + NADH + H+ (R01163, EC 1.1.1.23). Catalysed by histidinol dehydrogenase: hisD.

Reaction sequence 28 (genes listed for only part of it):
1. 5-Phospho-alpha-D-ribose 1-diphosphate + L-Glutamine <=> 5-Phosphoribosylamine. 5-Phosphoribosylamine + Diphosphate + L-Glutamate <=> L-Glutamine + 5-Phospho-alpha-D-ribose 1-diphosphate + H2O (R01072, EC 2.4.2.14). Catalysed by amidophosphoribosyltransferase: D8S85_07145, D8S85_17805.
2. 5-Phosphoribosylamine <=> 5'-Phosphoribosylglycinamide. ATP + 5-Phosphoribosylamine + Glycine <=> ADP + Orthophosphate + 5'-Phosphoribosylglycinamide (R04144, EC 6.3.4.13). Catalysed by phosphoribosylamine---glycine ligase: purD (D8S85_09345).
3. 5'-Phosphoribosylglycinamide <=> 5'-Phosphoribosyl-N-formylglycinamide. 10-Formyltetrahydrofolate + 5'-Phosphoribosylglycinamide <=> Tetrahydrofolate + 5'-Phosphoribosyl-N-formylglycinamide (R04325, EC 2.1.2.2). Catalysed by phosphoribosylglycinamide formyltransferase 1: purN (D8S85_12645).
4. 5'-Phosphoribosyl-N-formylglycinamide <=> 2-(Formamido)-N1-(5'-phosphoribosyl)acetamidine. ATP + 5'-Phosphoribosyl-N-formylglycinamide + L-Glutamine + H2O <=> ADP + Orthophosphate + 2-(Formamido)-N1-(5'-phosphoribosyl)acetamidine + L-Glutamate (R04463, EC 6.3.5.3). Catalysed by phosphoribosylformylglycinamidine synthase: D8S85_02115.
5. 2-(Formamido)-N1-(5'-phosphoribosyl)acetamidine <=> Aminoimidazole ribotide. ATP + 2-(Formamido)-N1-(5'-phosphoribosyl)acetamidine <=> ADP + Orthophosphate + Aminoimidazole ribotide (R04208, EC 6.3.3.1). Catalysed by phosphoribosylformylglycinamidine cyclo-ligase: D8S85_09100.
6. Aminoimidazole ribotide <=> 5-Carboxyamino-1-(5-phospho-D-ribosyl)imidazole. Reaction R07404. No gene is listed for this step.
7. 5-Carboxyamino-1-(5-phospho-D-ribosyl)imidazole <=> 1-(5-Phospho-D-ribosyl)-5-amino-4-imidazolecarboxylate (R07405, EC 5.4.99.18). Catalysed by 5-(carboxyamino)imidazole ribonucleotide mutase: purE (D8S85_20410).
8. 1-(5-Phospho-D-ribosyl)-5-amino-4-imidazolecarboxylate <=> 1-(5'-Phosphoribosyl)-5-amino-4-(N-succinocarboxamide)-imidazole. ATP + 1-(5-Phospho-D-ribosyl)-5-amino-4-imidazolecarboxylate + L-Aspartate <=> ADP + Orthophosphate + 1-(5'-Phosphoribosyl)-5-amino-4-(N-succinocarboxamide)-imidazole (R04591, EC 6.3.2.6). Catalysed by phosphoribosylaminoimidazole-succinocarboxamide synthase: D8S85_05195.
9. 1-(5'-Phosphoribosyl)-5-amino-4-(N-succinocarboxamide)-imidazole <=> 1-(5'-Phosphoribosyl)-5-amino-4-imidazolecarboxamide. 1-(5'-Phosphoribosyl)-5-amino-4-(N-succinocarboxamide)-imidazole <=> Fumarate + 1-(5'-Phosphoribosyl)-5-amino-4-imidazolecarboxamide (R04559, EC 4.3.2.2). Catalysed by adenylosuccinate lyase: D8S85_04740.
10. 1-(5'-Phosphoribosyl)-5-amino-4-imidazolecarboxamide <=> 1-(5'-Phosphoribosyl)-5-formamido-4-imidazolecarboxamide. 10-Formyltetrahydrofolate + 1-(5'-Phosphoribosyl)-5-amino-4-imidazolecarboxamide <=> Tetrahydrofolate + 1-(5'-Phosphoribosyl)-5-formamido-4-imidazolecarboxamide (R04560, EC 2.1.2.3). Catalysed by phosphoribosylaminoimidazolecarboxamide formyltransferase / IMP cyclohydrolase: purH (D8S85_02335).
11. 1-(5'-Phosphoribosyl)-5-formamido-4-imidazolecarboxamide <=> IMP. IMP + H2O <=> 1-(5'-Phosphoribosyl)-5-formamido-4-imidazolecarboxamide (R01127, EC 3.5.4.10). Catalysed by phosphoribosylaminoimidazolecarboxamide formyltransferase / IMP cyclohydrolase: purH.

Reaction sequence 29 (genes listed for only part of it):
1. UDP-N-acetyl-alpha-D-glucosamine <=> UDP-3-O-(3-hydroxytetradecanoyl)-N-acetylglucosamine. (3R)-3-Hydroxytetradecanoyl-[acyl-carrier protein] + UDP-N-acetyl-alpha-D-glucosamine <=> Acyl-carrier protein + UDP-3-O-(3-hydroxytetradecanoyl)-N-acetylglucosamine (R04567, EC 2.3.1.129). Catalysed by UDP-N-acetylglucosamine acyltransferase: D8S85_17185.
2. UDP-3-O-(3-hydroxytetradecanoyl)-N-acetylglucosamine <=> UDP-3-O-(3-hydroxytetradecanoyl)-D-glucosamine. UDP-3-O-(3-hydroxytetradecanoyl)-N-acetylglucosamine + H2O <=> UDP-3-O-(3-hydroxytetradecanoyl)-D-glucosamine + Acetate (R04587, EC 3.5.1.108). Catalysed by UDP-3-O-[3-hydroxymyristoyl] N-acetylglucosamine deacetylase / 3-hydroxyacyl-[acyl-carrier-protein] dehydratase: D8S85_17180.
3. UDP-3-O-(3-hydroxytetradecanoyl)-D-glucosamine <=> UDP-2,3-bis(3-hydroxytetradecanoyl)glucosamine. UDP-3-O-(3-hydroxytetradecanoyl)-D-glucosamine + (3R)-3-Hydroxytetradecanoyl-[acyl-carrier protein] <=> UDP-2,3-bis(3-hydroxytetradecanoyl)glucosamine + Acyl-carrier protein (R04550, EC 2.3.1.191). Catalysed by UDP-3-O-[3-hydroxymyristoyl] glucosamine N-acyltransferase: lpxD (D8S85_17175).
4. UDP-2,3-bis(3-hydroxytetradecanoyl)glucosamine <=> Lipid X. UDP-2,3-bis(3-hydroxytetradecanoyl)glucosamine + H2O <=> UMP + Lipid X (R04549, EC 3.6.1.54). Catalysed by UDP-2,3-diacylglucosamine hydrolase: D8S85_15065.
5. UDP-2,3-bis(3-hydroxytetradecanoyl)glucosamine + Lipid X <=> Lipid A disaccharide. UDP-2,3-bis(3-hydroxytetradecanoyl)glucosamine + Lipid X <=> UDP + Lipid A disaccharide (R04606, EC 2.4.1.182). Catalysed by lipid-A-disaccharide synthase: D8S85_20065.
6. Lipid A disaccharide <=> 2,3,2'3'-Tetrakis(3-hydroxytetradecanoyl)-D-glucosaminyl-1,6-beta-D-glucosamine 1,4'-bisphosphate. ATP + Lipid A disaccharide <=> ADP + 2,3,2'3'-Tetrakis(3-hydroxytetradecanoyl)-D-glucosaminyl-1,6-beta-D-glucosamine 1,4'-bisphosphate (R04657, EC 2.7.1.130). Catalysed by tetraacyldisaccharide 4'-kinase: lpxK (D8S85_17895).
7. 2,3,2'3'-Tetrakis(3-hydroxytetradecanoyl)-D-glucosaminyl-1,6-beta-D-glucosamine 1,4'-bisphosphate <=> 3-Deoxy-D-manno-octulosonyl-lipid IV(A). 2,3,2'3'-Tetrakis(3-hydroxytetradecanoyl)-D-glucosaminyl-1,6-beta-D-glucosamine 1,4'-bisphosphate + CMP-3-deoxy-D-manno-octulosonate <=> 3-Deoxy-D-manno-octulosonyl-lipid IV(A) + CMP (R04658, EC 2.4.99.12). Catalysed by 3-deoxy-D-manno-octulosonic-acid transferase: D8S85_15140.
8. 3-Deoxy-D-manno-octulosonyl-lipid IV(A) <=> KDO2-lipid IVA. 3-Deoxy-D-manno-octulosonyl-lipid IV(A) + CMP-3-deoxy-D-manno-octulosonate <=> KDO2-lipid IVA + CMP (R05074, EC 2.4.99.13). Catalysed by 3-deoxy-D-manno-octulosonic-acid transferase: D8S85_15140.
9. KDO2-lipid IVA <=> Lauroyl-KDO2-lipid IV(A). Dodecanoyl-[acyl-carrier protein] + KDO2-lipid IVA <=> Lauroyl-KDO2-lipid IV(A) + Acyl-carrier protein (R05146, EC 2.3.1.241). Catalysed by Kdo2-lipid IVA lauroyltransferase/acyltransferase: D8S85_09985.
10. Lauroyl-KDO2-lipid IV(A) <=> KDO2-lipid A. Reaction R05075. No gene is listed for this step.

Reaction sequence 30 (genes listed for only part of it):
1. GTP <=> 2,5-Diamino-6-(5-phospho-D-ribosylamino)pyrimidin-4(3H)-one. GTP + 4 H2O <=> Formate + 2,5-Diamino-6-(5-phospho-D-ribosylamino)pyrimidin-4(3H)-one + 2 Orthophosphate (R00425, EC 3.5.4.25). Catalysed by 3,4-dihydroxy 2-butanone 4-phosphate synthase / GTP cyclohydrolase II: D8S85_10065.
2. 2,5-Diamino-6-(5-phospho-D-ribosylamino)pyrimidin-4(3H)-one <=> 5-Amino-6-(5'-phosphoribosylamino)uracil. 2,5-Diamino-6-(5-phospho-D-ribosylamino)pyrimidin-4(3H)-one + H2O <=> 5-Amino-6-(5'-phosphoribosylamino)uracil + Ammonia (R03459, EC 3.5.4.26). Catalysed by diaminohydroxyphosphoribosylaminopyrimidine deaminase / 5-amino-6-(5-phosphoribosylamino)uracil reductase: ribD (D8S85_10075).
3. 5-Amino-6-(5'-phosphoribosylamino)uracil <=> 5-Amino-6-(5'-phospho-D-ribitylamino)uracil. 5-Amino-6-(5'-phospho-D-ribitylamino)uracil + NADP+ <=> 5-Amino-6-(5'-phosphoribosylamino)uracil + NADPH + H+ (R03458, EC 1.1.1.193). Catalysed by diaminohydroxyphosphoribosylaminopyrimidine deaminase / 5-amino-6-(5-phosphoribosylamino)uracil reductase: ribD.
4. 5-Amino-6-(5'-phospho-D-ribitylamino)uracil <=> 5-Amino-6-(1-D-ribitylamino)uracil. Reaction R07280. No gene is listed for this step.
5. New starting compound: D-Ribulose 5-phosphate <=> L-3,4-Dihydroxybutan-2-one 4-phosphate. D-Ribulose 5-phosphate <=> L-3,4-Dihydroxybutan-2-one 4-phosphate + Formate (R07281, EC 4.1.99.12). Catalysed by 3,4-dihydroxy 2-butanone 4-phosphate synthase / GTP cyclohydrolase II: D8S85_10065.
6. 5-Amino-6-(1-D-ribitylamino)uracil + L-3,4-Dihydroxybutan-2-one 4-phosphate <=> 6,7-Dimethyl-8-(D-ribityl)lumazine. 5-Amino-6-(1-D-ribitylamino)uracil + L-3,4-Dihydroxybutan-2-one 4-phosphate <=> 6,7-Dimethyl-8-(D-ribityl)lumazine + 2 H2O + Orthophosphate (R04457, EC 2.5.1.78). Catalysed by 6,7-dimethyl-8-ribityllumazine synthase: D8S85_10060.
7. 6,7-Dimethyl-8-(D-ribityl)lumazine <=> Riboflavin. 2 6,7-Dimethyl-8-(D-ribityl)lumazine <=> Riboflavin + 5-Amino-6-(1-D-ribitylamino)uracil (R00066, EC 2.5.1.9). Catalysed by riboflavin synthase: D8S85_10070.
8. Riboflavin <=> FMN. ATP + Riboflavin <=> ADP + FMN (R00549, EC 2.7.1.26). Catalysed by riboflavin kinase / FMN adenylyltransferase: D8S85_14645.
9. FMN <=> FAD. ATP + FMN <=> Diphosphate + FAD (R00161, EC 2.7.7.2). Catalysed by riboflavin kinase / FMN adenylyltransferase: D8S85_14645.

Reaction sequence 31 (genes listed for only part of it):
1. Chorismate <=> Isochorismate (R01717, EC 5.4.4.2). Catalysed by isochorismate synthase: D8S85_12785.
2. Isochorismate <=> 2-Succinyl-5-enolpyruvyl-6-hydroxy-3-cyclohexene-1-carboxylate. Isochorismate + 2-Oxoglutarate <=> 2-Succinyl-5-enolpyruvyl-6-hydroxy-3-cyclohexene-1-carboxylate + CO2 (R08165, EC 2.2.1.9). Catalysed by 2-succinyl-5-enolpyruvyl-6-hydroxy-3-cyclohexene-1-carboxylate synthase: menD (D8S85_12790).
3. 2-Succinyl-5-enolpyruvyl-6-hydroxy-3-cyclohexene-1-carboxylate <=> (1R,6R)-6-Hydroxy-2-succinylcyclohexa-2,4-diene-1-carboxylate. Reaction R08166. No gene is listed for this step.
4. (1R,6R)-6-Hydroxy-2-succinylcyclohexa-2,4-diene-1-carboxylate <=> 2-Succinylbenzoate. 2-Succinylbenzoate + H2O <=> (1R,6R)-6-Hydroxy-2-succinylcyclohexa-2,4-diene-1-carboxylate (R04031, EC 4.2.1.113). Catalysed by o-succinylbenzoate synthase: D8S85_12820.
5. 2-Succinylbenzoate <=> 2-Succinylbenzoyl-CoA. ATP + 2-Succinylbenzoate + CoA <=> AMP + Diphosphate + 2-Succinylbenzoyl-CoA (R04030, EC 6.2.1.26). Catalysed by o-succinylbenzoate---CoA ligase: D8S85_12825.
6. 2-Succinylbenzoyl-CoA <=> 1,4-Dihydroxy-2-naphthoyl-CoA. 2-Succinylbenzoyl-CoA <=> 1,4-Dihydroxy-2-naphthoyl-CoA + H2O (R07263, EC 4.1.3.36). Catalysed by naphthoate synthase: menB (D8S85_12815).
7. 1,4-Dihydroxy-2-naphthoyl-CoA <=> 1,4-Dihydroxy-2-naphthoate. 1,4-Dihydroxy-2-naphthoyl-CoA + H2O <=> 1,4-Dihydroxy-2-naphthoate + CoA (R07262, EC 3.1.2.28). Catalysed by 1,4-dihydroxy-2-naphthoyl-CoA hydrolase: D8S85_03115.
8. 1,4-Dihydroxy-2-naphthoate + all-trans-Polyprenyl diphosphate <=> Demethylmenaquinol. all-trans-Polyprenyl diphosphate + 1,4-Dihydroxy-2-naphthoate <=> Demethylmenaquinol + Diphosphate + CO2 (R10757, EC 2.5.1.74). Catalysed by 1,4-dihydroxy-2-naphthoate polyprenyltransferase: menA (D8S85_05165).
9. Demethylmenaquinol <=> Menaquinol. Demethylmenaquinol + S-Adenosyl-L-methionine <=> Menaquinol + S-Adenosyl-L-homocysteine (R09736, EC 2.1.1.163). Catalysed by demethylmenaquinone methyltransferase / 2-methoxy-6-polyprenyl-1,4-benzoquinol methylase: ubiE (D8S85_20435).

Reaction sequence 32 (genes listed for only part of it):
1. Acetyl-CoA <=> Pyruvate. Reaction R01196 (vorB, D8S85_09715, D8S85_09185, D8S85_09710, nifJ), as in the alternative to steps 1-3 of reaction sequence 16. Alternatively: Reaction R10866 (nifJ), as in the alternative to steps 1-3 of reaction sequence 16.
2. Pyruvate <=> Phosphoenolpyruvate. ATP + Pyruvate + Orthophosphate <=> AMP + Phosphoenolpyruvate + Diphosphate (R00206, EC 2.7.9.1). Catalysed by pyruvate, orthophosphate dikinase: D8S85_08595.
3. Phosphoenolpyruvate <=> Oxaloacetate. Reaction R00345. No gene is listed for this step.
- Alternative to steps 2-3: Pyruvate <=> Oxaloacetate. ATP + Pyruvate + HCO3- <=> ADP + Orthophosphate + Oxaloacetate (R00344, EC 6.4.1.1). Catalysed by pyruvate carboxylase subunit B: D8S85_06675.
4. Oxaloacetate <=> (S)-Malate. (S)-Malate + NAD+ <=> Oxaloacetate + NADH + H+ (R00342, EC 1.1.1.37). Catalysed by malate dehydrogenase: mdh (D8S85_09015).
5. (S)-Malate <=> Fumarate. (S)-Malate <=> Fumarate + H2O (R01082, EC 4.2.1.2). Catalysed by fumarate hydratase, class I: D8S85_06495.
6. Fumarate <=> Succinate. Quinone + Succinate <=> Hydroquinone + Fumarate (R02164, EC 1.3.5.1). Catalysed by succinate dehydrogenase flavoprotein subunit: D8S85_18235; succinate dehydrogenase iron-sulfur subunit: D8S85_18230; succinate dehydrogenase cytochrome b subunit: D8S85_18240.
7. Succinate <=> Succinyl-CoA. Reaction R00405. No gene is listed for this step.
8. Succinyl-CoA <=> 2-Oxoglutarate. 2 Reduced ferredoxin + Succinyl-CoA + CO2 + 2 H+ <=> 2 Oxidized ferredoxin + 2-Oxoglutarate + CoA (R01197, EC 1.2.7.11, 1.2.7.3). Catalysed by 2-oxoglutarate/2-oxoacid ferredoxin oxidoreductase subunit alpha: vorB, D8S85_09715; 2-oxoglutarate/2-oxoacid ferredoxin oxidoreductase subunit beta: D8S85_09185, D8S85_09710; 2-oxoglutarate ferredoxin oxidoreductase subunit delta: D8S85_09175; 2-oxoglutarate ferredoxin oxidoreductase subunit gamma: D8S85_09190.
9. 2-Oxoglutarate <=> Isocitrate. Reaction R00267. No gene is listed for this step.
10. Isocitrate <=> cis-Aconitate. Reaction R01900. No gene is listed for this step.
11. cis-Aconitate <=> Citrate. Reaction R01325. No gene is listed for this step.
12. Citrate <=> (3S)-Citryl-CoA. Reaction R01322. No gene is listed for this step.
13. (3S)-Citryl-CoA <=> Oxaloacetate + Acetyl-CoA. Reaction R00354. No gene is listed for this step.

Reaction sequence 33 (genes listed for only part of it):
1. Malonyl-[acyl-carrier protein] <=> Malonyl-[acp] methyl ester. S-Adenosyl-L-methionine + Malonyl-[acyl-carrier protein] <=> S-Adenosyl-L-homocysteine + Malonyl-[acp] methyl ester (R09543, EC 2.1.1.197). Catalysed by malonyl-CoA O-methyltransferase: bioC (D8S85_03460).
2. Malonyl-[acp] methyl ester <=> 3-Ketoglutaryl-[acp] methyl ester. Malonyl-[acp] methyl ester + Malonyl-[acyl-carrier protein] <=> 3-Ketoglutaryl-[acp] methyl ester + CO2 + Acyl-carrier protein (R10115, EC 2.3.1.179). Catalysed by 3-oxoacyl-[acyl-carrier-protein] synthase II: fabF.
3. 3-Ketoglutaryl-[acp] methyl ester <=> 3-Hydroxyglutaryl-[acp] methyl ester. 3-Ketoglutaryl-[acp] methyl ester + NADPH + H+ <=> 3-Hydroxyglutaryl-[acp] methyl ester + NADP+ (R10116, EC 1.1.1.100). Catalysed by 3-oxoacyl-[acyl-carrier protein] reductase: fabG.
4. 3-Hydroxyglutaryl-[acp] methyl ester <=> Enoylglutaryl-[acp] methyl ester. Reaction R10117. No gene is listed for this step.
5. Enoylglutaryl-[acp] methyl ester <=> Glutaryl-[acp] methyl ester. Enoylglutaryl-[acp] methyl ester + NADPH + H+ <=> Glutaryl-[acp] methyl ester + NADP+ (R10118, EC 1.3.1.10). Catalysed by enoyl-[acyl-carrier protein] reductase I: D8S85_02600.
6. Glutaryl-[acp] methyl ester <=> 3-Ketopimeloyl-[acp] methyl ester. Glutaryl-[acp] methyl ester + Malonyl-[acyl-carrier protein] <=> 3-Ketopimeloyl-[acp] methyl ester + CO2 + Acyl-carrier protein (R10119, EC 2.3.1.179). Catalysed by 3-oxoacyl-[acyl-carrier-protein] synthase II: fabF.
7. 3-Ketopimeloyl-[acp] methyl ester <=> 3-Hydroxypimeloyl-[acp] methyl ester. 3-Ketopimeloyl-[acp] methyl ester + NADPH + H+ <=> 3-Hydroxypimeloyl-[acp] methyl ester + NADP+ (R10120, EC 1.1.1.100). Catalysed by 3-oxoacyl-[acyl-carrier protein] reductase: fabG.
8. 3-Hydroxypimeloyl-[acp] methyl ester <=> Enoylpimeloyl-[acp] methyl ester. Reaction R10121. No gene is listed for this step.
9. Enoylpimeloyl-[acp] methyl ester <=> Pimeloyl-[acyl-carrier protein] methyl ester. Enoylpimeloyl-[acp] methyl ester + NADPH + H+ <=> Pimeloyl-[acyl-carrier protein] methyl ester + NADP+ (R10122, EC 1.3.1.10). Catalysed by enoyl-[acyl-carrier protein] reductase I: D8S85_02600.
10. Pimeloyl-[acyl-carrier protein] methyl ester <=> Pimeloyl-[acyl-carrier protein]. Pimeloyl-[acyl-carrier protein] methyl ester + H2O <=> Pimeloyl-[acyl-carrier protein] + Methanol (R09725, EC 3.1.1.85). Catalysed by pimeloyl-[acyl-carrier protein] methyl ester esterase: D8S85_03465.

Reaction sequence 34 (genes listed for only part of it):
1. Cob(II)yrinate a,c diamide <=> Adenosyl cobyrinate a,c diamide. 2 ATP + 2 Cob(II)yrinate a,c diamide + [Reduced NADPH---hemoprotein reductase] <=> 2 Triphosphate + 2 Adenosyl cobyrinate a,c diamide + [Oxidized NADPH---hemoprotein reductase] (R12184, EC 2.5.1.17). Catalysed by cob(I)alamin adenosyltransferase: D8S85_09360, D8S85_10820.
2. Adenosyl cobyrinate a,c diamide <=> Adenosyl cobyrinate hexaamide. Adenosyl cobyrinate a,c diamide + 4 L-Glutamine + 4 ATP + 4 H2O <=> Adenosyl cobyrinate hexaamide + 4 L-Glutamate + 4 Orthophosphate + 4 ADP (R05225, EC 6.3.5.10). Catalysed by adenosylcobyric acid synthase: D8S85_10825.
3. Adenosyl cobyrinate hexaamide <=> Adenosyl cobinamide. ATP + Adenosyl cobyrinate hexaamide + (R)-1-Aminopropan-2-ol <=> ADP + Orthophosphate + Adenosyl cobinamide (R07302, EC 6.3.1.10). Catalysed by adenosylcobinamide-phosphate synthase: cobD (D8S85_10835).
4. Adenosyl cobinamide <=> Adenosyl cobinamide phosphate. Reaction R05221 or R06558. No gene is listed for this step.
- Alternative to steps 3-4: Adenosyl cobyrinate hexaamide <=> Adenosyl cobinamide phosphate. Adenosyl cobyrinate hexaamide + D-1-Aminopropan-2-ol O-phosphate + ATP <=> Adenosyl cobinamide phosphate + ADP + Orthophosphate (R06529, EC 6.3.1.10). Catalysed by adenosylcobinamide-phosphate synthase: cobD.
5. Adenosyl cobinamide phosphate <=> Adenosine-GDP-cobinamide. Reaction R05222. No gene is listed for this step.
6. New starting compound: Dimethylbenzimidazole <=> N1-(5-Phospho-alpha-D-ribosyl)-5,6-dimethylbenzimidazole. Nicotinate D-ribonucleotide + Dimethylbenzimidazole <=> Nicotinate + N1-(5-Phospho-alpha-D-ribosyl)-5,6-dimethylbenzimidazole + H+ (R04148, EC 2.4.2.21). Catalysed by nicotinate-nucleotide--dimethylbenzimidazole phosphoribosyltransferase: cobT (D8S85_10805).
7. N1-(5-Phospho-alpha-D-ribosyl)-5,6-dimethylbenzimidazole <=> alpha-Ribazole. N1-(5-Phospho-alpha-D-ribosyl)-5,6-dimethylbenzimidazole + H2O <=> alpha-Ribazole + Orthophosphate (R04594, EC 3.1.3.73). Catalysed by alpha-ribazole phosphatase: cobC (D8S85_10755).
8. Adenosine-GDP-cobinamide + alpha-Ribazole <=> Cobamide coenzyme. Cobamide coenzyme + GMP <=> Adenosine-GDP-cobinamide + alpha-Ribazole (R05223, EC 2.7.8.26). Catalysed by adenosylcobinamide-GDP ribazoletransferase: cobS (D8S85_10800).

Reaction sequence 35 (genes listed for only part of it):
1. D-Glyceraldehyde 3-phosphate + Pyruvate <=> 1-Deoxy-D-xylulose 5-phosphate. Pyruvate + D-Glyceraldehyde 3-phosphate <=> 1-Deoxy-D-xylulose 5-phosphate + CO2 (R05636, EC 2.2.1.7). Catalysed by 1-deoxy-D-xylulose-5-phosphate synthase: D8S85_13360, D8S85_18030.
2. 1-Deoxy-D-xylulose 5-phosphate <=> 2-C-Methyl-D-erythritol 4-phosphate. 2-C-Methyl-D-erythritol 4-phosphate + NADP+ <=> 1-Deoxy-D-xylulose 5-phosphate + NADPH + H+ (R05688, EC 1.1.1.267). Catalysed by 1-deoxy-D-xylulose-5-phosphate reductoisomerase: D8S85_20670.
3. 2-C-Methyl-D-erythritol 4-phosphate <=> 4-(Cytidine 5'-diphospho)-2-C-methyl-D-erythritol. Reaction R05633. No gene is listed for this step.
4. 4-(Cytidine 5'-diphospho)-2-C-methyl-D-erythritol <=> 2-Phospho-4-(cytidine 5'-diphospho)-2-C-methyl-D-erythritol. 4-(Cytidine 5'-diphospho)-2-C-methyl-D-erythritol + ATP <=> 2-Phospho-4-(cytidine 5'-diphospho)-2-C-methyl-D-erythritol + ADP (R05634, EC 2.7.1.148). Catalysed by 4-diphosphocytidyl-2-C-methyl-D-erythritol kinase: D8S85_04985.
5. 2-Phospho-4-(cytidine 5'-diphospho)-2-C-methyl-D-erythritol <=> 2-C-Methyl-D-erythritol 2,4-cyclodiphosphate. 2-Phospho-4-(cytidine 5'-diphospho)-2-C-methyl-D-erythritol <=> 2-C-Methyl-D-erythritol 2,4-cyclodiphosphate + CMP (R05637, EC 4.6.1.12). Catalysed by 2-C-methyl-D-erythritol 2,4-cyclodiphosphate synthase: D8S85_09320.
6. 2-C-Methyl-D-erythritol 2,4-cyclodiphosphate <=> 1-Hydroxy-2-methyl-2-butenyl 4-diphosphate. 2-C-Methyl-D-erythritol 2,4-cyclodiphosphate + 2 Reduced ferredoxin <=> 1-Hydroxy-2-methyl-2-butenyl 4-diphosphate + H2O + 2 Oxidized ferredoxin (R08689, EC 1.17.7.1). Catalysed by (E)-4-hydroxy-3-methylbut-2-enyl-diphosphate synthase: ispG (D8S85_17215). Alternatively: 1-Hydroxy-2-methyl-2-butenyl 4-diphosphate + H2O + Oxidized flavodoxin <=> 2-C-Methyl-D-erythritol 2,4-cyclodiphosphate + Reduced flavodoxin (R10859, EC 1.17.7.3). Catalysed by (E)-4-hydroxy-3-methylbut-2-enyl-diphosphate synthase: ispG.

Name of this pathway: Metabolic pathways - Butyricimonas faecalis
KEGG pathway buy01100
